MGYG000318321.gff (ParkinsonLab/ChickenGIT_modeling): L-alanine biosynthesis I
Organism: an organism or community that the file does not name
3 reactions and 1 gene.

1. L-Leucine:2-oxoglutarate aminotransferase (rxn00806_c0), EC 2.6.1.42
   2-Oxoglutarate + L-Leucine <=> L-Glutamate + 4MOP  (cytosol)
   Genes: MGYG000318321_23_1347_325

2. L-Valine:2-oxoglutarate aminotransferase (rxn00903_c0), EC 2.6.1.42
   2-Oxoglutarate + L-Valine <=> L-Glutamate + 3-Methyl-2-oxobutanoate  (cytosol)
   Genes: MGYG000318321_23_1347_325

3. L-Isoleucine:2-oxoglutarate aminotransferase (rxn01575_c0), EC 2.6.1.42
   2-Oxoglutarate + L-Isoleucine <=> L-Glutamate + 3MOP  (cytosol)
   Genes: MGYG000318321_23_1347_325